De Novo Triacylglycerol Biosynthesis TG(a-25:0/15:0/i-24:0) (SMP0038879, PW039783)

Organism: Homo sapiens
Category: Metabolic

Description
A triglyceride (TG, triacylglycerol, TAG, or triacylglyceride) is an ester derived from glycerol and three fatty acids. Triglycerides are the main constituents of body fat in humans and other animals, as well as vegetable fat. They are also present in the blood to enable the bidirectional transference of adipose fat and blood glucose from the liver, and are a major component of human skin oils. (Wikipedia) De novo biosynthesis of triglycerides is also known as the phosphatidic acid pathway, and it is mainly associated with the liver and adipose tissue. All membrane-localized enzymes are coloured dark green in the image. First, dihydroxyacetone phosphate (or glycerone phosphate) from glycolysis is used by the cytosolic enzyme glycerol-3-phosphate dehydrogenase [NAD(+)] to synthesize sn-glycerol 3-phosphate. Second, the mitochondrial outer membrane enzyme glycerol-3-phosphate acyltransferase esterifies an acyl-group to the sn-1 position of sn-glycerol 3-phosphate to form 1-acyl-sn-glycerol 3-phosphate (lysophosphatidic acid or LPA). The next three steps are localized to the endoplasmic reticulum membrane. The enzyme 1-acyl-sn-glycerol-3-phosphate acyltransferase converts LPA into phosphatidic acid (1,2-diacyl-sn-glycerol 3-phosphate) by esterifying an acyl-group to the sn-2 position of the glycerol backbone. Next, magnesium-dependent phosphatidate phosphatase catalyzes the conversion of phosphatidic acid into diacylglycerol. Last, the enzyme diacylglycerol O-acyltransferase synthesizes triacylglycerol from diacylglycerol and a fatty acyl-CoA.

Proteins
Glycerol-3-phosphate acyltransferase 1, mitochondrial (GPAM, Q9HCL2); Glycerol-3-phosphate dehydrogenase [NAD(+)], cytoplasmic (GPD1, P21695); 1-acyl-sn-glycerol-3-phosphate acyltransferase alpha (AGPAT1, Q99943); Diacylglycerol O-acyltransferase 1 (DGAT1, O75907); Phosphatidate phosphatase LPIN1 (LPIN1, Q14693)

Metabolites
Anteisopentacosanoyl-CoA; Coenzyme A; DG(a-25:0/15:0/0:0); Dihydroxyacetone phosphate; Glycerol 3-phosphate; Hydrogen Ion; Isotetracosanoyl-CoA; LPA(a-25:0/0:0); NAD; NADH; PA(a-25:0/15:0); Pentadecanoyl-CoA; Phosphate; TG(a-25:0/15:0/i-24:0); Water

Steps
1. NADH + Dihydroxyacetone phosphate + Hydrogen Ion => NAD + Glycerol 3-phosphate; catalyst: Glycerol-3-phosphate dehydrogenase [NAD(+)], cytoplasmic (GPD1)
2. Anteisopentacosanoyl-CoA + Glycerol 3-phosphate => Coenzyme A + LPA(a-25:0/0:0); catalyst: Glycerol-3-phosphate acyltransferase 1, mitochondrial (GPAM)
3. LPA(a-25:0/0:0) + Pentadecanoyl-CoA => Coenzyme A + PA(a-25:0/15:0); catalyst: 1-acyl-sn-glycerol-3-phosphate acyltransferase alpha (AGPAT1)
4. PA(a-25:0/15:0) + Water => DG(a-25:0/15:0/0:0) + Phosphate; catalyst: Phosphatidate phosphatase LPIN1 (LPIN1)
5. Isotetracosanoyl-CoA + DG(a-25:0/15:0/0:0) => Coenzyme A + TG(a-25:0/15:0/i-24:0); catalyst: Diacylglycerol O-acyltransferase 1 (DGAT1)

Linked pathways
Glycolysis via Dihydroxyacetone phosphate

References
PMID 18238778, PMID 21873652, PMID 16214399, PMID 8944226, PMID 24549054, PMID 7772607, PMID 14702039, PMID 17974005